De Novo Triacylglycerol Biosynthesis TG(14:0/22:6(4Z,7Z,10Z,13Z,16Z,19Z)/20:5(5Z,8Z,11Z,14Z,17Z)) (SMP0016920, PW017795)

Organism: Homo sapiens
Category: Metabolite Pathway / Metabolic

Summary:
A triglyceride (TG, triacylglycerol, TAG, or triacylglyceride) is an ester derived from glycerol and three fatty acids. Triglycerides are the main constituents of body fat in humans and other animals, as well as vegetable fat. They are also present in the blood to enable the bidirectional transference of adipose fat and blood glucose from the liver, and are a major component of human skin oils. (Wikipedia) De novo biosynthesis of triglycerides is also known as the phosphatidic acid pathway, and it is mainly associated with the liver and adipose tissue. All membrane-localized enzymes are coloured dark green in the image. First, dihydroxyacetone phosphate (or glycerone phosphate) from glycolysis is used by the cytosolic enzyme glycerol-3-phosphate dehydrogenase [NAD(+)] to synthesize sn-glycerol 3-phosphate. Second, the mitochondrial outer membrane enzyme glycerol-3-phosphate acyltransferase esterifies an acyl-group to the sn-1 position of sn-glycerol 3-phosphate to form 1-acyl-sn-glycerol 3-phosphate (lysophosphatidic acid or LPA). The next three steps are localized to the endoplasmic reticulum membrane. The enzyme 1-acyl-sn-glycerol-3-phosphate acyltransferase converts LPA into phosphatidic acid (1,2-diacyl-sn-glycerol 3-phosphate) by esterifying an acyl-group to the sn-2 position of the glycerol backbone. Next, magnesium-dependent phosphatidate phosphatase catalyzes the conversion of phosphatidic acid into diacylglycerol. Last, the enzyme diacylglycerol O-acyltransferase synthesizes triacylglycerol from diacylglycerol and a fatty acyl-CoA.

Reactions:
1. NADH + Dihydroxyacetone phosphate + Hydrogen Ion => NAD + Glycerol 3-phosphate; catalyst: Glycerol-3-phosphate dehydrogenase [NAD(+)], cytoplasmic (GPD1)
2. Tetradecanoyl-CoA + Glycerol 3-phosphate => Coenzyme A + LPA(14:0/0:0); catalyst: Glycerol-3-phosphate acyltransferase 1, mitochondrial (GPAM)
3. Docosahexaenoyl-CoA + LPA(14:0/0:0) => Coenzyme A + PA(14:0/22:6(4Z,7Z,10Z,13Z,16Z,19Z)); catalyst: 1-acyl-sn-glycerol-3-phosphate acyltransferase alpha (AGPAT1)
4. Water + PA(14:0/22:6(4Z,7Z,10Z,13Z,16Z,19Z)) => DG(14:0/22:6(4Z,7Z,10Z,13Z,16Z,19Z)/0:0) + Phosphate; catalyst: Phosphatidate phosphatase LPIN1 (LPIN1)
5. Eicosapentaenoyl-CoA + DG(14:0/22:6(4Z,7Z,10Z,13Z,16Z,19Z)/0:0) => Coenzyme A + TG(14:0/22:6(4Z,7Z,10Z,13Z,16Z,19Z)/20:5(5Z,8Z,11Z,14Z,17Z)); catalyst: Diacylglycerol O-acyltransferase 1 (DGAT1)

Linked pathways:
Glycolysis via Dihydroxyacetone phosphate

Proteins:
Glycerol-3-phosphate acyltransferase 1, mitochondrial (GPAM, Q9HCL2); Glycerol-3-phosphate dehydrogenase [NAD(+)], cytoplasmic (GPD1, P21695); 1-acyl-sn-glycerol-3-phosphate acyltransferase alpha (AGPAT1, Q99943); Diacylglycerol O-acyltransferase 1 (DGAT1, O75907); Phosphatidate phosphatase LPIN1 (LPIN1, Q14693)

Metabolites:
Coenzyme A; DG(14:0/22:6(4Z,7Z,10Z,13Z,16Z,19Z)/0:0); Dihydroxyacetone phosphate; Docosahexaenoyl-CoA; Eicosapentaenoyl-CoA; Glycerol 3-phosphate; Hydrogen Ion; LPA(14:0/0:0); NAD; NADH; PA(14:0/22:6(4Z,7Z,10Z,13Z,16Z,19Z)); Phosphate; TG(14:0/22:6(4Z,7Z,10Z,13Z,16Z,19Z)/20:5(5Z,8Z,11Z,14Z,17Z)); Tetradecanoyl-CoA; Water

References:
PMID 18238778, PMID 21873652, PMID 16214399, PMID 8944226, PMID 24549054, PMID 7772607, PMID 14702039, PMID 17974005